# Nucleotide metabolism - Streptomyces noursei ZPM
KEGG pathway sall01232
Organism: Streptomyces noursei ZPM (Prokaryotes > Bacteria > Actinomycetota > Streptomyces)
The steps and any description are KEGG's general ones. This genome's genes are matched to them by orthology.
Class: Pathway map

[Deoxyribonucleotide biosynthesis, ADP/GDP/CDP/UDP => dATP/dGTP/dCTP/dUTP (module M00053, complete in this genome)]
(1) ADP => dADP. dADP + Thioredoxin disulfide + H2O <=> Thioredoxin + ADP (R02017, EC 1.17.4.1). Catalysed by ribonucleoside-diphosphate reductase alpha chain: SAZ_12465, SAZ_28495; ribonucleoside-diphosphate reductase beta chain: SAZ_28490.
(2) dADP <=> dATP. ATP + dADP <=> ADP + dATP (R01137, EC 2.7.4.6). Catalysed by nucleoside-diphosphate kinase: SAZ_16710, SAZ_21590.
(3) New starting compound: GDP => dGDP. dGDP + Thioredoxin disulfide + H2O <=> GDP + Thioredoxin (R02019, EC 1.17.4.1). Catalysed by ribonucleoside-diphosphate reductase alpha chain: SAZ_12465, SAZ_28495; ribonucleoside-diphosphate reductase beta chain: SAZ_28490.
(4) dGDP <=> dGTP. ATP + dGDP <=> ADP + dGTP (R01857, EC 2.7.4.6). Catalysed by nucleoside-diphosphate kinase: SAZ_16710, SAZ_21590.
(5) New starting compound: CDP => dCDP. dCDP + Thioredoxin disulfide + H2O <=> Thioredoxin + CDP (R02024, EC 1.17.4.1). Catalysed by ribonucleoside-diphosphate reductase alpha chain: SAZ_12465, SAZ_28495; ribonucleoside-diphosphate reductase beta chain: SAZ_28490.
(6) dCDP <=> dCTP. ATP + dCDP <=> ADP + dCTP (R02326, EC 2.7.4.6). Catalysed by nucleoside-diphosphate kinase: SAZ_16710, SAZ_21590.
(7) New starting compound: UDP <=> dUDP. dUDP + Thioredoxin disulfide + H2O <=> Thioredoxin + UDP (R02018, EC 1.17.4.1). Catalysed by ribonucleoside-diphosphate reductase alpha chain: SAZ_12465, SAZ_28495; ribonucleoside-diphosphate reductase beta chain: SAZ_28490.
(8) dUDP <=> dUTP. ATP + dUDP <=> ADP + dUTP (R02331, EC 2.7.4.6). Catalysed by nucleoside-diphosphate kinase: SAZ_16710, SAZ_21590.

[Pyrimidine deoxyribonucleotide biosynthesis, UDP => dTTP (module M00938, complete in this genome)]
(1) UDP <=> dUDP. Reaction R02018 (SAZ_12465, SAZ_28495, SAZ_28490), as in step 7 of module M00053.
(2) dUDP <=> dUTP. Reaction R02331 (SAZ_16710, SAZ_21590), as in step 8 of module M00053.
(3) dUTP => dUMP. dUTP + H2O <=> dUMP + Diphosphate (R02100, EC 3.6.1.23). Catalysed by dUTP diphosphatase: SAZ_12220.
(4) dUMP => dTMP. 5,10-Methylenetetrahydrofolate + dUMP + NADPH + H+ <=> Tetrahydrofolate + dTMP + NADP+ (R06613, EC 2.1.1.148). Catalysed by thymidylate synthase (FAD): SAZ_30835.
(5) dTMP => dTDP. ATP + dTMP <=> ADP + dTDP (R02094, EC 2.7.4.9). Catalysed by dTMP kinase: SAZ_24155.
(6) dTDP <=> dTTP. ATP + dTDP <=> ADP + dTTP (R02093, EC 2.7.4.6). Catalysed by nucleoside-diphosphate kinase: SAZ_16710, SAZ_21590.

[Guanine ribonucleotide biosynthesis, IMP => GDP,GTP (module M00050, complete in this genome)]
(1) IMP => Xanthosine 5'-phosphate. IMP + NAD+ + H2O <=> Xanthosine 5'-phosphate + NADH + H+ (R01130, EC 1.1.1.205). Catalysed by IMP dehydrogenase: SAZ_19970, SAZ_19975.
(2) Xanthosine 5'-phosphate => GMP. ATP + Xanthosine 5'-phosphate + Ammonia <=> AMP + Diphosphate + GMP (R01230, EC 6.3.5.2). Catalysed by GMP synthase (glutamine-hydrolysing): guaA (SAZ_26130). Alternatively: ATP + Xanthosine 5'-phosphate + L-Glutamine + H2O <=> AMP + Diphosphate + GMP + L-Glutamate (R01231, EC 6.3.5.2). Catalysed by GMP synthase (glutamine-hydrolysing): guaA.
(3) GMP <=> GDP. ATP + GMP <=> ADP + GDP (R00332, EC 2.7.4.8). Catalysed by guanylate kinase: SAZ_10260.
(4) GDP <=> GTP. ATP + GDP <=> ADP + GTP (R00330, EC 2.7.4.6). Catalysed by nucleoside-diphosphate kinase: SAZ_16710, SAZ_21590.

[Pyrimidine ribonucleotide biosynthesis, UMP => UDP/UTP,CDP/CTP (module M00052, complete in this genome)]
(1) UMP <=> UDP. ATP + UMP <=> ADP + UDP (R00158, EC 2.7.4.22). Catalysed by uridylate kinase: SAZ_30410.
(2) UDP <=> UTP. ATP + UDP <=> ADP + UTP (R00156, EC 2.7.4.6). Catalysed by nucleoside-diphosphate kinase: SAZ_16710, SAZ_21590.
(3) UTP => CTP. ATP + UTP + Ammonia <=> ADP + Orthophosphate + CTP (R00571, EC 6.3.4.2). Catalysed by CTP synthase: SAZ_12010. Alternatively: ATP + UTP + L-Glutamine + H2O <=> ADP + Orthophosphate + CTP + L-Glutamate (R00573, EC 6.3.4.2). Catalysed by CTP synthase: SAZ_12010.
(4) CTP <=> CDP. ATP + CDP <=> ADP + CTP (R00570, EC 2.7.4.6). Catalysed by nucleoside-diphosphate kinase: SAZ_16710, SAZ_21590.

[Adenine ribonucleotide degradation, AMP => Urate (module M00958, complete in this genome)]
(1) AMP => IMP. Reaction R00181. No gene is listed for this step.
(2) IMP => Inosine. IMP + H2O <=> Inosine + Orthophosphate (R01126, EC 3.1.3.5). Catalysed by 5'-nucleotidase: SAZ_10705, SAZ_25190; 5'-nucleotidase: SAZ_17610.
(3) From the substrate of step 1: AMP => Adenosine. AMP + H2O <=> Adenosine + Orthophosphate (R00183, EC 3.1.3.5). Catalysed by 5'-nucleotidase: SAZ_10705, SAZ_25190; 5'-nucleotidase: SAZ_17610.
(4) Adenosine => Inosine. Adenosine + H2O <=> Inosine + Ammonia (R01560, EC 3.5.4.4). Catalysed by adenosine deaminase: SAZ_07355, SAZ_09335, SAZ_20365, SAZ_27105; purine-nucleoside/S-methyl-5'-thioadenosine phosphorylase / adenosine deaminase: SAZ_14135.
(5) Inosine <=> Hypoxanthine. Inosine + Orthophosphate <=> Hypoxanthine + alpha-D-Ribose 1-phosphate (R01863, EC 2.4.2.1). Catalysed by purine-nucleoside phosphorylase: SAZ_27205; purine-nucleoside/S-methyl-5'-thioadenosine phosphorylase / adenosine deaminase: SAZ_14135.
(6) Hypoxanthine => Xanthine. Hypoxanthine + NAD+ + H2O <=> Xanthine + NADH + H+ (R01768, EC 1.17.1.4). Catalysed by xanthine dehydrogenase YagR molybdenum-binding subunit: SAZ_04585, SAZ_31740; xanthine dehydrogenase YagS FAD-binding subunit: SAZ_31735; xanthine dehydrogenase small subunit: SAZ_03020; xanthine dehydrogenase large subunit: SAZ_03015; xanthine dehydrogenase YagT iron-sulfur-binding subunit: SAZ_04575, SAZ_31730.
(7) Xanthine => Urate. Xanthine + NAD+ + H2O <=> Urate + NADH + H+ (R02103, EC 1.17.1.4). Catalysed by xanthine dehydrogenase YagR molybdenum-binding subunit: SAZ_04585, SAZ_31740; xanthine dehydrogenase YagS FAD-binding subunit: SAZ_31735; xanthine dehydrogenase small subunit: SAZ_03020; xanthine dehydrogenase large subunit: SAZ_03015; xanthine dehydrogenase YagT iron-sulfur-binding subunit: SAZ_04575, SAZ_31730.

[Adenine ribonucleotide biosynthesis, IMP => ADP,ATP (module M00049, complete in this genome)]
(1) IMP => N6-(1,2-Dicarboxyethyl)-AMP. GTP + IMP + L-Aspartate <=> GDP + Orthophosphate + N6-(1,2-Dicarboxyethyl)-AMP (R01135, EC 6.3.4.4). Catalysed by adenylosuccinate synthase: SAZ_21330, SAZ_34595.
(2) N6-(1,2-Dicarboxyethyl)-AMP => AMP. N6-(1,2-Dicarboxyethyl)-AMP <=> Fumarate + AMP (R01083, EC 4.3.2.2). Catalysed by adenylosuccinate lyase: SAZ_34590, SAZ_37355.
(3) AMP <=> ADP. ATP + AMP <=> 2 ADP (R00127, EC 2.7.4.3). Catalysed by adenylate kinase: SAZ_20175.
(4) ADP <=> ATP. ATP + NDP <=> ADP + Nucleoside triphosphate (R00331, EC 2.7.4.6). Catalysed by nucleoside-diphosphate kinase: SAZ_16710, SAZ_21590.

[Guanine ribonucleotide degradation, GMP => Urate (module M00959, complete in this genome)]
(1) GMP => Guanosine. GMP + H2O <=> Guanosine + Orthophosphate (R01227, EC 3.1.3.5). Catalysed by 5'-nucleotidase: SAZ_10705, SAZ_25190; 5'-nucleotidase: SAZ_17610.
(2) Guanosine <=> Guanine. Guanosine + Orthophosphate <=> Guanine + alpha-D-Ribose 1-phosphate (R02147, EC 2.4.2.1). Catalysed by purine-nucleoside phosphorylase: SAZ_27205; purine-nucleoside/S-methyl-5'-thioadenosine phosphorylase / adenosine deaminase: SAZ_14135.
(3) Guanine => Xanthine. Guanine + H2O <=> Xanthine + Ammonia (R01676, EC 3.5.4.3). Catalysed by guanine deaminase: SAZ_06950.
(4) Xanthine => Urate. Reaction R02103 (SAZ_04585, SAZ_31740, SAZ_31735, SAZ_03020, SAZ_03015, SAZ_04575, SAZ_31730), as in step 7 of module M00958.

[Further reactions]
- Adenine <=> AMP. AMP + Diphosphate <=> Adenine + 5-Phospho-alpha-D-ribose 1-diphosphate (R00190, EC 2.4.2.7). Catalysed by adenine phosphoribosyltransferase: SAZ_10435, SAZ_39390, SAZ_41575.
- Adenine => Hypoxanthine. Adenine + H2O <=> Hypoxanthine + Ammonia (R01244, EC 3.5.4.2). Catalysed by adenine deaminase: SAZ_16025.
- Hypoxanthine => IMP. IMP + Diphosphate <=> Hypoxanthine + 5-Phospho-alpha-D-ribose 1-diphosphate (R01132, EC 2.4.2.8). Catalysed by hypoxanthine phosphoribosyltransferase: SAZ_24390.
- GMP => IMP. IMP + Ammonia + NADP+ <=> GMP + NADPH + H+ (R01134, EC 1.7.1.7). Catalysed by GMP reductase: SAZ_10155.
- dGTP => Deoxyguanosine. dGTP + H2O <=> Deoxyguanosine + Triphosphate (R01856, EC 3.1.5.1). Catalysed by dGTPase: SAZ_16010.
- dGMP => Deoxyguanosine. dGMP + H2O <=> Deoxyguanosine + Orthophosphate (R01968, EC 3.1.3.5). Catalysed by 5'-nucleotidase: SAZ_10705, SAZ_25190; 5'-nucleotidase: SAZ_17610.
- Deoxyguanosine <=> Guanine. Deoxyguanosine + Orthophosphate <=> Guanine + 2-Deoxy-D-ribose 1-phosphate (R01969, EC 2.4.2.1). Catalysed by purine-nucleoside phosphorylase: SAZ_27205.
- Guanine => GMP. GMP + Diphosphate <=> Guanine + 5-Phospho-alpha-D-ribose 1-diphosphate (R01229, EC 2.4.2.8). Catalysed by hypoxanthine phosphoribosyltransferase: SAZ_24390.
- dGMP <=> dGDP. ATP + dGMP <=> ADP + dGDP (R02090, EC 2.7.4.8). Catalysed by guanylate kinase: SAZ_10260.
- Cytosine => Uracil. Cytosine + H2O <=> Uracil + Ammonia (R00974, EC 3.5.4.1). Catalysed by cytosine/creatinine deaminase: SAZ_20400; cytosine/creatinine deaminase: SAZ_20780.
- Uracil => UMP. UMP + Diphosphate <=> Uracil + 5-Phospho-alpha-D-ribose 1-diphosphate (R00966, EC 2.4.2.9). Catalysed by uracil phosphoribosyltransferase: SAZ_23435; pyrimidine operon attenuation protein / uracil phosphoribosyltransferase: SAZ_10305.
- UMP => Uridine. UMP + H2O <=> Uridine + Orthophosphate (R00963, EC 3.1.3.5). Catalysed by 5'-nucleotidase: SAZ_10705, SAZ_25190; 5'-nucleotidase: SAZ_17610.
- Uridine => UMP. ATP + Uridine <=> ADP + UMP (R00964, EC 2.7.1.48). Catalysed by uridine kinase: SAZ_42175.
- Uridine => UMP. GTP + Uridine <=> GDP + UMP (R00968, EC 2.7.1.48). Catalysed by uridine kinase: SAZ_42175.
- Uridine => Uracil. Uridine + H2O <=> Uracil + D-Ribose (R01080, EC 3.2.2.3). Catalysed by inosine/uridine nucleosidase: rihB (SAZ_36525).
- CMP => Cytidine. CMP + H2O <=> Cytidine + Orthophosphate (R00511, EC 3.1.3.5). Catalysed by 5'-nucleotidase: SAZ_10705, SAZ_25190; 5'-nucleotidase: SAZ_17610.
- Cytidine => CMP. ATP + Cytidine <=> ADP + CMP (R00513, EC 2.7.1.48). Catalysed by uridine kinase: SAZ_42175.
- CMP <=> CDP. ATP + CMP <=> ADP + CDP (R00512, EC 2.7.4.25). Catalysed by CMP/dCMP kinase: SAZ_11945.
- Cytidine => CMP. GTP + Cytidine <=> GDP + CMP (R00517, EC 2.7.1.48). Catalysed by uridine kinase: SAZ_42175.
- Cytidine => Uridine. Cytidine + H2O <=> Uridine + Ammonia (R01878, EC 3.5.4.5). Catalysed by cytidine deaminase: SAZ_27080.
- dUMP => dUDP. ATP + dUMP <=> ADP + dUDP (R02098, EC 2.7.4.9). Catalysed by dTMP kinase: SAZ_24155.
- dUMP => Deoxyuridine. dUMP + H2O <=> Deoxyuridine + Orthophosphate (R02102, EC 3.1.3.5). Catalysed by 5'-nucleotidase: SAZ_10705, SAZ_25190; 5'-nucleotidase: SAZ_17610.
- Deoxyuridine => dUMP. ATP + Deoxyuridine <=> ADP + dUMP (R02099, EC 2.7.1.21). Catalysed by thymidine kinase: SAZ_12305.
- dCMP => Deoxycytidine. dCMP + H2O <=> Deoxycytidine + Orthophosphate (R01664, EC 3.1.3.5). Catalysed by 5'-nucleotidase: SAZ_10705, SAZ_25190; 5'-nucleotidase: SAZ_17610.
- dCMP <=> dCDP. ATP + dCMP <=> ADP + dCDP (R01665, EC 2.7.4.25). Catalysed by CMP/dCMP kinase: SAZ_11945.
- Deoxycytidine => Deoxyuridine. Deoxycytidine + H2O <=> Deoxyuridine + Ammonia (R02485, EC 3.5.4.5). Catalysed by cytidine deaminase: SAZ_27080.
- dCTP => dUTP. dCTP + H2O <=> dUTP + Ammonia (R02325, EC 3.5.4.13). Catalysed by dCTP deaminase: SAZ_21490, SAZ_34665.
- dTMP => Thymidine. dTMP + H2O <=> Thymidine + Orthophosphate (R01569, EC 3.1.3.5). Catalysed by 5'-nucleotidase: SAZ_10705, SAZ_25190; 5'-nucleotidase: SAZ_17610.
- Thymidine => dTMP. ATP + Thymidine <=> ADP + dTMP (R01567, EC 2.7.1.21). Catalysed by thymidine kinase: SAZ_12305.
- Thymidine <=> Thymine. Thymidine + Orthophosphate <=> Thymine + 2-Deoxy-D-ribose 1-phosphate (R01570, EC 2.4.2.4). Catalysed by thymidine phosphorylase: SAZ_27085.
- dTTP => dTMP. dTTP + H2O <=> dTMP + Diphosphate (R11323, EC 3.6.1.-). Catalysed by nucleoside triphosphate pyrophosphatase: SAZ_27250.
- Inosine => Hypoxanthine. Inosine + H2O <=> Hypoxanthine + D-Ribose (R01770, EC 3.2.2.2). Catalysed by inosine/uridine nucleosidase: rihB.
- Adenosine <=> AMP. ATP + Adenosine <=> ADP + AMP (R00185, EC 2.7.1.20). Catalysed by adenosine kinase: SAZ_14525, SAZ_39285.
- Adenosine <=> Adenine. Adenosine + Orthophosphate <=> Adenine + alpha-D-Ribose 1-phosphate (R01561, EC 2.4.2.1). Catalysed by purine-nucleoside phosphorylase: SAZ_27205; purine-nucleoside/S-methyl-5'-thioadenosine phosphorylase / adenosine deaminase: SAZ_14135.
- Xanthine => Xanthosine 5'-phosphate. Xanthosine 5'-phosphate + Diphosphate <=> Xanthine + 5-Phospho-alpha-D-ribose 1-diphosphate (R02142, EC 2.4.2.8). Catalysed by hypoxanthine phosphoribosyltransferase: SAZ_24390.
- Xanthosine 5'-phosphate => Xanthosine. Xanthosine 5'-phosphate + H2O <=> Xanthosine + Orthophosphate (R02719, EC 3.1.3.5). Catalysed by 5'-nucleotidase: SAZ_10705, SAZ_25190; 5'-nucleotidase: SAZ_17610.
- Xanthosine <=> Xanthine. Xanthosine + Orthophosphate <=> Xanthine + alpha-D-Ribose 1-phosphate (R02297, EC 2.4.2.1). Catalysed by purine-nucleoside phosphorylase: SAZ_27205.
- UTP => UMP. UTP + H2O <=> UMP + Diphosphate (R00662, EC 3.6.1.-). Catalysed by nucleoside triphosphate pyrophosphatase: SAZ_27250.
- CTP => CMP. CTP + H2O <=> CMP + Diphosphate (R00515, EC 3.6.1.-). Catalysed by nucleoside triphosphate pyrophosphatase: SAZ_27250.
- XTP => Xanthosine 5'-phosphate. XTP + H2O <=> Xanthosine 5'-phosphate + Diphosphate (R02720, EC 3.6.1.66). Catalysed by XTP/dITP diphosphohydrolase: SAZ_17775.
- dIDP <=> dITP. ATP + dIDP <=> ADP + dITP (R03530, EC 2.7.4.6). Catalysed by nucleoside-diphosphate kinase: SAZ_16710, SAZ_21590.
- dITP => 2'-Deoxyinosine 5'-phosphate. dITP + H2O <=> 2'-Deoxyinosine 5'-phosphate + Diphosphate (R03531, EC 3.6.1.66). Catalysed by XTP/dITP diphosphohydrolase: SAZ_17775.
- 2'-Deoxyinosine 5'-phosphate => Deoxyinosine. 2'-Deoxyinosine 5'-phosphate + H2O <=> Deoxyinosine + Orthophosphate (R12958, EC 3.1.3.5). Catalysed by 5'-nucleotidase: SAZ_10705, SAZ_25190; 5'-nucleotidase: SAZ_17610.
- Deoxyinosine <=> Hypoxanthine. Deoxyinosine + Orthophosphate <=> Hypoxanthine + 2-Deoxy-D-ribose 1-phosphate (R02748, EC 2.4.2.1). Catalysed by purine-nucleoside phosphorylase: SAZ_27205.
- IDP <=> ITP. ATP + IDP <=> ADP + ITP (R00722, EC 2.7.4.6). Catalysed by nucleoside-diphosphate kinase: SAZ_16710, SAZ_21590.
- dAMP <=> dADP. ATP + dAMP <=> ADP + dADP (R01547, EC 2.7.4.3). Catalysed by adenylate kinase: SAZ_20175.
- dAMP => Deoxyadenosine. dAMP + H2O <=> Deoxyadenosine + Orthophosphate (R02088, EC 3.1.3.5). Catalysed by 5'-nucleotidase: SAZ_10705, SAZ_25190; 5'-nucleotidase: SAZ_17610.
- Deoxyadenosine => Deoxyinosine. Deoxyadenosine + H2O <=> Deoxyinosine + Ammonia (R02556, EC 3.5.4.4). Catalysed by adenosine deaminase: SAZ_07355, SAZ_09335, SAZ_20365, SAZ_27105.
- Deoxyadenosine <=> Adenine. Deoxyadenosine + Orthophosphate <=> Adenine + 2-Deoxy-D-ribose 1-phosphate (R02557, EC 2.4.2.1). Catalysed by purine-nucleoside phosphorylase: SAZ_27205.

[Modules complete in this genome]
- Adenine ribonucleotide biosynthesis, IMP => ADP,ATP (M00049)
- Guanine ribonucleotide biosynthesis, IMP => GDP,GTP (M00050)
- Pyrimidine ribonucleotide biosynthesis, UMP => UDP/UTP,CDP/CTP (M00052)
- Deoxyribonucleotide biosynthesis, ADP/GDP/CDP/UDP => dATP/dGTP/dCTP/dUTP (M00053)
- Pyrimidine deoxyribonucleotide biosynthesis, UDP => dTTP (M00938)
- Guanine ribonucleotide degradation, GMP => Urate (M00959)
- Adenine ribonucleotide degradation, AMP => Urate (M00958)
